One subsystem of AGORA 1.03 Bifidobacterium animalis lactis BB-12, a genome-scale metabolic model of Bifidobacterium animalis lactis BB-12: 6 reactions and 12 genes.

1. Alanine Racemase, EC 5.1.1.1
   L-alanine <-> D-alanine  (cytosol)
   Genes: 552531.5.peg.1094

2. D-alanine--D-alanine ligase (EC 6.3.2.4)
   2 D-alanine + ATP -> ADP + D-Alanyl-D-alanine + H+ + phosphate  (cytosol)
   Genes: 552531.5.peg.751

3. argininosuccinate synthase, reversible
   L-aspartate(1-) + ATP + L-citrulline <-> AMP + N(omega)-(L-Arginino)succinate + H+ + Diphosphate  (cytosol)
   Genes: 552531.5.peg.1233

4. Argininosuccinate Lyase, EC 4.3.2.1
   N(omega)-(L-Arginino)succinate <-> L-argininium(1+) + Fumarate  (cytosol)
   Genes: 552531.5.peg.1153 or 552531.5.peg.1234

5. L-aspartase, EC 4.3.1.1
   L-aspartate(1-) -> Fumarate + Ammonium  (cytosol)
   Genes: 552531.5.peg.1538 or (552531.5.peg.713 and 552531.5.peg.714)

6. Aspartate Transaminase, EC 2.6.1.1
   2-Oxoglutarate + L-aspartate(1-) <-> L-glutamate(1-) + Oxaloacetate  (cytosol)
   Genes: 552531.5.peg.1451 or 552531.5.peg.147 or 552531.5.peg.759 or 552531.5.peg.812

Genes: 552531.5.peg.751, 552531.5.peg.1094, 552531.5.peg.1153, 552531.5.peg.1234, 552531.5.peg.1233, 552531.5.peg.1538, 552531.5.peg.713, 552531.5.peg.714, 552531.5.peg.1451, 552531.5.peg.147, 552531.5.peg.759, 552531.5.peg.812

Subsystem: Alanine and aspartate metabolism